Nitrogen Metabolism in Escherichia coli str. K-12 substr. MG1655
Subsystem of acetateanerobicNO3 (SBRG/MetPath), a genome-scale metabolic model of Escherichia coli str. K-12 substr. MG1655. It holds 13 reactions and 16 genes.

1. 4-(2-Aminoethyl)-1,2-benzenediol:oxygen oxidoreductase(deaminating)(flavin-containing), EC 1.4.3.21, 1.4.3.4, 1.4.9.2
   Dopamine + H2O + O2 => 3,4-Dihydroxyphenylacetaldehyde + Hydrogen peroxide + Ammonium  (periplasm)
   Genes: tynA

2. Allantoinase, EC 3.5.2.5
   Allantoin + H2O => Allantoate + H+  (cytosol)
   Genes: allB

3. Cyanate aminohydrolase, EC 4.2.1.104
   Cyanate + 3 H+ + Bicarbonate => 2 CO2 + Ammonium  (cytosol)
   Genes: cynS

4. NADH:flavorubredoxin oxidoreductase, EC 1.7.1.14
   H+ + NADH + 2 Nitric oxide => H2O + Nitrous oxide + NAD+  (cytosol)
   Genes: norV and norW

5. Nitrate reductase (Ubiquinol-8)
   Ubiquinol-8 [cytosol] + Nitrate [periplasm] => Ubiquinone-8 [cytosol] + H2O [periplasm] + Nitrite [periplasm]
   Genes: (napB and napA) and napC and napG and napH

6. Nitrite Reductase (Ubiquinole-8, periplasm)
   3 Ubiquinol-8 [cytosol] + 2 H+ [periplasm] + Nitrite [periplasm] => 3 Ubiquinone-8 [cytosol] + 2 H2O [periplasm] + Ammonium [periplasm]
   Genes: nrfA and nrfB and nrfC and nrfD

7. Nitrite Reductase (Menaquinole-8, periplasm)
   3 Menaquinol 8 [cytosol] + 2 H+ [periplasm] + Nitrite [periplasm] => 3 Menaquinone 8 [cytosol] + 2 H2O [periplasm] + Ammonium [periplasm]
   Genes: nrfA and nrfB and nrfC and nrfD

8. Nitrate reductase (Menaquinol-8) (periplasm), EC 1.7.99.4
   Menaquinol 8 [cytosol] + Nitrate [periplasm] => Menaquinone 8 [cytosol] + H2O [periplasm] + Nitrite [periplasm]
   Genes: (napB and napA) and napC

9. Nitric oxide dioxygenase, EC 1.14.12.17
   NADH + 2 Nitric oxide + 2 O2 => H+ + NAD+ + 2 Nitrate  (cytosol)
   Genes: hmp

10. Nitric oxide dioxygenase, EC 1.14.12.17
   NADPH + 2 Nitric oxide + 2 O2 => H+ + NADP+ + 2 Nitrate  (cytosol)
   Genes: hmp

11. Phenethylamine oxidase, EC 1.4.3.21, 1.4.3.22, 1.4.3.4
   H2O + O2 + Phenethylamine => Hydrogen peroxide + Ammonium + Phenylacetaldehyde  (periplasm)
   Genes: tynA

12. Tyramine:oxygen oxidoreductase(deaminating)(flavin-containing) (periplasm), EC 1.4.3.21, 1.4.3.22, 1.4.3.4
   H2O + O2 + Tyramine => 4-Hydroxyphenylacetaldehyde + Hydrogen peroxide + Ammonium  (periplasm)
   Genes: tynA

13. Ureidoglycolate hydrolase, EC 3.5.1.116, 3.5.3.19
   2 H+ + H2O + (-)-Ureidoglycolate => CO2 + Glyoxylate + 2 Ammonium  (cytosol)
   Genes: allA